Heme synthesis in Salmonella enterica subsp enterica serovar Typhimurium str STm9
Subsystem of AGORA2 Salmonella enterica subsp enterica serovar Typhimurium str STm9, a genome-scale metabolic model of Salmonella enterica subsp enterica serovar Typhimurium str STm9, version 2.01. It holds 9 reactions and 10 genes.

reaction | equation | compartment | EC | gene rule | PMID
FCLTc: Ferrochelatase, Cytosol | Fe2+ + Protoporphyrin → 2 H+ + Protoheme | cytosol | - | B577_RS36210 | -
HEMEOS: Heme O synthase | Farnesyl diphosphate + H2O + Protoheme → Heme O + Diphosphate | cytosol | 2.5.1.- | B577_RS36455 | -
G1SAT: glutamate-1-semialdehyde aminotransferase | L-Glutamate 1-semialdehyde ⇌ 5-Amino-4-oxopentanoate | cytosol | 5.4.3.8 | B577_RS43970 | -
PPBNGS: Porphobilinogen Synthase | 2 5-Amino-4-oxopentanoate → 2 H2O + H+ + Porphobilinogen | cytosol | 4.2.1.24 | B577_RS36795 | -
HMBS: Hydroxymethylbilane Synthase | H2O + 4 Porphobilinogen → Hydroxymethylbilane + 4 Ammonium | cytosol | 2.5.1.61, 4.3.1.8 | B577_RS42720 | -
UPP3S: Uroporphyrinogen-Iii Synthase | Hydroxymethylbilane → H2O + Uroporphyrinogen III | cytosol | 4.2.1.75 | B577_RS42715 or (B577_RS36805 or WP_000107071.1) | -
UPPDC1: Uroporphyrinogen Decarboxylase (Uroporphyrinogen Iii) | 4 H+ + Uroporphyrinogen III → 4 CO2 + Coproporphyrinogen III | cytosol | 4.1.1.37 | B577_RS31245 | -
CPPPGO: Coproporphyrinogen Oxidase (O2 Required) | Coproporphyrinogen III + 2 H+ + O2 → 2 CO2 + 2 H2O + Protoporphyrinogen IX | cytosol | 1.3.3.3 | B577_RS37565 | -
UPPDC2b: uroporphyrinogen decarboxylase (uroporphyrinogen I) | UroporphyrinogenI + 4 H+ → 4 CO2 + Coproporphyrinogen I | cytosol | 4.1.1.37 | B577_RS31245 | -

Genes: B577_RS37565, B577_RS36210, B577_RS43970, B577_RS36455, B577_RS42720, B577_RS36795, B577_RS42715, B577_RS36805, WP_000107071.1, B577_RS31245